Purine and Pyrimidine Biosynthesis in Escherichia coli str. K-12 substr. MG1655
Subsystem of galanaerobicNO3 (SBRG/MetPath), a genome-scale metabolic model of Escherichia coli str. K-12 substr. MG1655. It holds 25 reactions and 22 genes.

- 5-amino-1-(5-phospho-D-ribosyl)imidazole-4-carboxylate <-> 5-phosphoribosyl-5-carboxyaminoimidazole in the cytosol. Phosphoribosylaminoimidazole carboxylase (mutase rxn) (EC 5.4.99.18), encoded by purE.
- L-Aspartate + Carbamoyl phosphate -> N-Carbamoyl-L-aspartate + H+ + Phosphate in the cytosol. Aspartate carbamoyltransferase (EC 2.1.3.2), encoded by (pyrI and pyrB) or pyrB.
- (S)-Dihydroorotate + H2O <-> N-Carbamoyl-L-aspartate + H+ in the cytosol. Dihydroorotase (EC 3.5.2.3), encoded by pyrC.
- ATP + L-Glutamine + H2O + UTP -> ADP + CTP + L-Glutamate + 2 H+ + Phosphate in the cytosol. CTP synthase (glutamine) (EC 6.3.4.2), encoded by pyrG.
- (S)-Dihydroorotate + Ubiquinone-8 -> Orotate + Ubiquinol-8 in the cytosol. Dihydoorotic acid dehydrogenase (quinone8), encoded by pyrD.
- Orotidine 5'-phosphate + Diphosphate <-> Orotate + 5-Phospho-alpha-D-ribose 1-diphosphate in the cytosol. Orotate phosphoribosyltransferase (EC 2.4.2.10), encoded by pyrE.
- L-Glutamine + H2O + 5-Phospho-alpha-D-ribose 1-diphosphate -> L-Glutamate + Diphosphate + 5-Phospho-beta-D-ribosylamine in the cytosol. Glutamine phosphoribosyldiphosphate amidotransferase (EC 2.4.2.14), encoded by purF.
- ATP + Glycine + 5-Phospho-beta-D-ribosylamine <-> ADP + N1-(5-Phospho-D-ribosyl)glycinamide + H+ + Phosphate in the cytosol. Phosphoribosylglycinamide synthase (EC 6.3.4.13), encoded by purD.
- 10-Formyltetrahydrofolate + N1-(5-Phospho-D-ribosyl)glycinamide <-> N2-Formyl-N1-(5-phospho-D-ribosyl)glycinamide + H+ + 5,6,7,8-Tetrahydrofolate in the cytosol. Phosphoribosylglycinamide formyltransferase (EC 2.1.2.2), encoded by purN.
- ATP + N2-Formyl-N1-(5-phospho-D-ribosyl)glycinamide + L-Glutamine + H2O -> ADP + 2-(Formamido)-N1-(5-phospho-D-ribosyl)acetamidine + L-Glutamate + H+ + Phosphate in the cytosol. Phosphoribosylformylglycinamidine synthase (EC 6.3.5.3), encoded by purL.
- ATP + 2-(Formamido)-N1-(5-phospho-D-ribosyl)acetamidine -> ADP + 5-amino-1-(5-phospho-D-ribosyl)imidazole + 2 H+ + Phosphate in the cytosol. Phosphoribosylaminoimidazole synthase (EC 6.3.3.1), encoded by purM.
- 5-amino-1-(5-phospho-D-ribosyl)imidazole + ATP + Bicarbonate -> 5-phosphoribosyl-5-carboxyaminoimidazole + ADP + H+ + Phosphate in the cytosol. Phosphoribosylaminoimidazole carboxylase (EC 6.3.4.18), encoded by purK.
- 10-Formyltetrahydrofolate + 5-Amino-1-(5-Phospho-D-ribosyl)imidazole-4-carboxamide <-> 5-Formamido-1-(5-phospho-D-ribosyl)imidazole-4-carboxamide + 5,6,7,8-Tetrahydrofolate in the cytosol. Phosphoribosylaminoimidazolecarboxamide formyltransferase (EC 2.1.2.3), encoded by purH.
- H2O + IMP <-> 5-Formamido-1-(5-phospho-D-ribosyl)imidazole-4-carboxamide in the cytosol. IMP cyclohydrolase (EC 2.1.2.3, 3.5.4.10), encoded by purH.
- ATP + Formate + N1-(5-Phospho-D-ribosyl)glycinamide -> ADP + N2-Formyl-N1-(5-phospho-D-ribosyl)glycinamide + H+ + Phosphate in the cytosol. GAR transformylase-T (EC 2.1.2, 2.1.2.-), encoded by purT.
- (S)-Dihydroorotate + Menaquinone 8 -> Menaquinol 8 + Orotate in the cytosol. Dihydroorotic acid (menaquinone-8), encoded by pyrD.
- H+ + Orotidine 5'-phosphate -> CO2 + UMP in the cytosol. Orotidine-5'-phosphate decarboxylase (EC 4.1.1.23), encoded by pyrF.
- 5-amino-1-(5-phospho-D-ribosyl)imidazole-4-carboxylate + L-Aspartate + ATP -> (S)-2-[5-Amino-1-(5-phospho-D-ribosyl)imidazole-4-carboxamido]succinate + ADP + H+ + Phosphate in the cytosol. Phosphoribosylaminoimidazolesuccinocarboxamide synthase (EC 6.3.2.6), encoded by purC.
- (S)-2-[5-Amino-1-(5-phospho-D-ribosyl)imidazole-4-carboxamido]succinate <-> 5-Amino-1-(5-Phospho-D-ribosyl)imidazole-4-carboxamide + Fumarate in the cytosol. Adenylosuccinate lyase (EC 4.3.2.2), encoded by purB.
- N6-(1,2-Dicarboxyethyl)-AMP <-> AMP + Fumarate in the cytosol. Adenylsuccinate lyase (EC 4.3.2.2), encoded by purB.
- (S)-Dihydroorotate + Fumarate -> Orotate + Succinate in the cytosol. Fumarate dependent DHORD (EC 1.3.98.1), no gene assigned.
- L-Aspartate + GTP + IMP -> N6-(1,2-Dicarboxyethyl)-AMP + GDP + 2 H+ + Phosphate in the cytosol. Adenylosuccinate synthase (EC 6.3.4.4), encoded by purA.
- GMP + 2 H+ + NADPH -> IMP + NADP+ + Ammonium in the cytosol. GMP reductase (EC 1.7.1.7), encoded by guaC.
- H2O + IMP + NAD+ -> H+ + NADH + Xanthosine 5'-phosphate in the cytosol. IMP dehydrogenase (EC 1.1.1.205), encoded by guaB.
- ATP + L-Glutamine + H2O + Xanthosine 5'-phosphate -> AMP + L-Glutamate + GMP + 2 H+ + Diphosphate in the cytosol. GMP synthase (EC 6.3.5.2), encoded by guaA.